De Novo Triacylglycerol Biosynthesis TG(a-25:0/i-15:0/i-22:0) (SMP0039372, PW040276)

Organism: Homo sapiens
Category: Metabolite Pathway / Metabolic

Description:
A triglyceride (TG, triacylglycerol, TAG, or triacylglyceride) is an ester derived from glycerol and three fatty acids. Triglycerides are the main constituents of body fat in humans and other animals, as well as vegetable fat. They are also present in the blood to enable the bidirectional transference of adipose fat and blood glucose from the liver, and are a major component of human skin oils. (Wikipedia) De novo biosynthesis of triglycerides is also known as the phosphatidic acid pathway, and it is mainly associated with the liver and adipose tissue. All membrane-localized enzymes are coloured dark green in the image. First, dihydroxyacetone phosphate (or glycerone phosphate) from glycolysis is used by the cytosolic enzyme glycerol-3-phosphate dehydrogenase [NAD(+)] to synthesize sn-glycerol 3-phosphate. Second, the mitochondrial outer membrane enzyme glycerol-3-phosphate acyltransferase esterifies an acyl-group to the sn-1 position of sn-glycerol 3-phosphate to form 1-acyl-sn-glycerol 3-phosphate (lysophosphatidic acid or LPA). The next three steps are localized to the endoplasmic reticulum membrane. The enzyme 1-acyl-sn-glycerol-3-phosphate acyltransferase converts LPA into phosphatidic acid (1,2-diacyl-sn-glycerol 3-phosphate) by esterifying an acyl-group to the sn-2 position of the glycerol backbone. Next, magnesium-dependent phosphatidate phosphatase catalyzes the conversion of phosphatidic acid into diacylglycerol. Last, the enzyme diacylglycerol O-acyltransferase synthesizes triacylglycerol from diacylglycerol and a fatty acyl-CoA.

Steps:
1. NADH + Dihydroxyacetone phosphate + Hydrogen Ion => NAD + Glycerol 3-phosphate; enzyme: Glycerol-3-phosphate dehydrogenase [NAD(+)], cytoplasmic (GPD1)
2. Anteisopentacosanoyl-CoA + Glycerol 3-phosphate => Coenzyme A + LPA(a-25:0/0:0); enzyme: Glycerol-3-phosphate acyltransferase 1, mitochondrial (GPAM)
3. LPA(a-25:0/0:0) + Isopentadecanoyl-CoA => Coenzyme A + PA(a-25:0/i-15:0); enzyme: 1-acyl-sn-glycerol-3-phosphate acyltransferase alpha (AGPAT1)
4. Water + PA(a-25:0/i-15:0) => DG(a-25:0/i-15:0/0:0) + Phosphate; enzyme: Phosphatidate phosphatase LPIN1 (LPIN1)
5. DG(a-25:0/i-15:0/0:0) + Isodocosanoyl-CoA => Coenzyme A + TG(a-25:0/i-15:0/i-22:0); enzyme: Diacylglycerol O-acyltransferase 1 (DGAT1)

Linked pathways:
Glycolysis via Dihydroxyacetone phosphate

Proteins:
Glycerol-3-phosphate acyltransferase 1, mitochondrial (GPAM, Q9HCL2); Glycerol-3-phosphate dehydrogenase [NAD(+)], cytoplasmic (GPD1, P21695); 1-acyl-sn-glycerol-3-phosphate acyltransferase alpha (AGPAT1, Q99943); Diacylglycerol O-acyltransferase 1 (DGAT1, O75907); Phosphatidate phosphatase LPIN1 (LPIN1, Q14693)

Metabolites:
Anteisopentacosanoyl-CoA; Coenzyme A; DG(a-25:0/i-15:0/0:0); Dihydroxyacetone phosphate; Glycerol 3-phosphate; Hydrogen Ion; Isodocosanoyl-CoA; Isopentadecanoyl-CoA; LPA(a-25:0/0:0); NAD; NADH; PA(a-25:0/i-15:0); Phosphate; TG(a-25:0/i-15:0/i-22:0); Water

References:
PMID 18238778, PMID 21873652, PMID 16214399, PMID 8944226, PMID 24549054, PMID 7772607, PMID 14702039, PMID 17974005